Exchange and demand reactions in Haemophilus haemolyticus
Subsystem of 726.440 (emmamglass/PATHGENN), a genome-scale metabolic model of Haemophilus haemolyticus. It holds 46 reactions.

Boundary reactions, extracellular, both ways: Co2+; L-Glutamate; L-Arginine; L-Isoleucine; Cytosine; K+; L-Lysine; Cl-; Pyridoxol; L-Proline; L-Tyrosine; L-Histidine; Ca2+; L-Methionine; H2O; Na+; L-Threonine; Fe2+; Mg; BIOT; Thyminose; L-Valine; Nicotinamide; Folate; Mn2+; Riboflavin; Phosphate; L-Tryptophan; L-Leucine; PAN; L-Cysteine; L-Alanine; L-Asparagine; L-Aspartate; L-Glutamine; Glycine; L-Phenylalanine; L-Serine; D-Glucose; HYXN.

Boundary reactions, cytosol, both ways: Sulfate; Sulfite; Oxaloacetate; Tetrathionate; NH4OH.

Boundary reactions, cytosol, leaves the system: Biomass.